# Cardiolipin Biosynthesis CL(i-12:0/i-22:0/i-16:0/a-25:0) (SMP0054478, PW055386)

Organism: Homo sapiens
Category: Disease

## Description
Cardiolipin (CL) is an important component of the inner mitochondrial membrane where it constitutes about 20% of the total lipid composition. It is essential for the optimal function of numerous enzymes that are involved in mitochondrial energy metabolism. (Wikipedia) Cardiolipin biosynthesis occurs mainly in the mitochondria, but there also exists an alternative synthesis route for CDP-diacylglycerol that takes place in the endoplasmic reticulum. This second route may supplement this pathway. All membrane-localized enzymes are coloured dark green in the image. First, dihydroxyacetone phosphate (or glycerone phosphate) from glycolysis is used by the cytosolic enzyme glycerol-3-phosphate dehydrogenase [NAD(+)] to synthesize sn-glycerol 3-phosphate. Second, the mitochondrial outer membrane enzyme glycerol-3-phosphate acyltransferase esterifies an acyl-group to the sn-1 position of sn-glycerol 3-phosphate to form 1-acyl-sn-glycerol 3-phosphate (lysophosphatidic acid or LPA). Third, the enzyme 1-acyl-sn-glycerol-3-phosphate acyltransferase converts LPA into phosphatidic acid (PA or 1,2-diacyl-sn-glycerol 3-phosphate) by esterifying an acyl-group to the sn-2 position of the glycerol backbone. PA is then transferred to the inner mitochondrial membrane to continue cardiolipin synthesis. Fourth, magnesium-dependent phosphatidate cytidylyltransferase catalyzes the conversion of PA into CDP-diacylglycerol. Fifth, CDP-diacylglycerol--glycerol-3-phosphate 3-phosphatidyltransferase synthesizes phosphatidylglycerophosphate (PGP). Sixth, phosphatidylglycerophosphatase and protein-tyrosine phosphatase dephosphorylates PGP to form phosphatidylglycerol (PG). Last, cardiolipin synthase catalyzes the synthesis of cardiolipin by transferring a phosphatidyl group from a second CDP-diacylglycerol to PG. It requires a divalent metal cation cofactor. Newly synthesized cardiolipins undergo remodeling, a process carried out by the enzyme tafazzin. A mutated tafazzin gene disrupts this post-synthetic remodeling and causes Barth syndrome (BTHS), an X-linked human disease (PMID: 16973164). BTHS patients seem to lack acyl specificity and consequently, many potential cardiolipin species can exist (PMID: 16226238).

## Proteins
Phosphatidate cytidylyltransferase 2 (CDS2, O95674); Cardiolipin synthase (CRLS1, Q9UJA2); CDP-diacylglycerol--glycerol-3-phosphate 3-phosphatidyltransferase, mitochondrial (PGS1, Q32NB8); Glycerol-3-phosphate acyltransferase 1, mitochondrial (GPAM, Q9HCL2); Glycerol-3-phosphate dehydrogenase [NAD(+)], cytoplasmic (GPD1, P21695); Phosphatidylglycerophosphatase and protein-tyrosine phosphatase 1 (PTPMT1, Q8WUK0); 1-acyl-sn-glycerol-3-phosphate acyltransferase epsilon (AGPAT5, Q9NUQ2)

## Metabolites
CDP-DG(i-12:0/i-22:0); CDP-DG(i-16:0/a-25:0); CL(i-12:0/i-22:0/i-16:0/a-25:0); Coenzyme A; Cytidine monophosphate; Cytidine triphosphate; Dihydroxyacetone phosphate; Glycerol 3-phosphate; Hydrogen Ion; Isodocosanoyl-CoA; Isododecanoyl-CoA; LPA(i-12:0/0:0); NAD; NADH; PA(i-12:0/i-22:0); PG(i-12:0/i-22:0); PGP(i-12:0/i-22:0); Phosphate; Pyrophosphate; Water

## Reactions
1. NADH + Dihydroxyacetone phosphate + Hydrogen Ion => NAD + Glycerol 3-phosphate; enzyme: Glycerol-3-phosphate dehydrogenase [NAD(+)], cytoplasmic (GPD1)
2. Isododecanoyl-CoA + Glycerol 3-phosphate => Coenzyme A + LPA(i-12:0/0:0); enzyme: Glycerol-3-phosphate acyltransferase 1, mitochondrial (GPAM)
3. LPA(i-12:0/0:0) + Isodocosanoyl-CoA => Coenzyme A + PA(i-12:0/i-22:0); enzyme: 1-acyl-sn-glycerol-3-phosphate acyltransferase epsilon (AGPAT5)
4. PA(i-12:0/i-22:0) + Cytidine triphosphate => CDP-DG(i-12:0/i-22:0) + Pyrophosphate; enzyme: Phosphatidate cytidylyltransferase 2 (CDS2); EC 2.7.7.41
5. CDP-DG(i-12:0/i-22:0) + Glycerol 3-phosphate => Cytidine monophosphate + PGP(i-12:0/i-22:0); enzyme: CDP-diacylglycerol--glycerol-3-phosphate 3-phosphatidyltransferase, mitochondrial (PGS1); EC 2.7.8.5
6. Water + PGP(i-12:0/i-22:0) => PG(i-12:0/i-22:0) + Phosphate; enzyme: Phosphatidylglycerophosphatase and protein-tyrosine phosphatase 1 (PTPMT1)
7. CDP-DG(i-16:0/a-25:0) + PG(i-12:0/i-22:0) => Cytidine monophosphate + CL(i-12:0/i-22:0/i-16:0/a-25:0); enzyme: Cardiolipin synthase (CRLS1)

## Linked pathways
Glycolysis via Dihydroxyacetone phosphate

## References
PMID 16678169, PMID 21173190, PMID 22409430, PMID 18238778, PMID 16460752, PMID 24549054, PMID 7772607, PMID 14702039, PMID 17974005